One subsystem of Pseudomonas_putida_KT2440_SEED_model (yw595/SEED), a genome-scale metabolic model of Pseudomonas putida KT2440: 3 reactions and 2 genes.

1. MECDPDH
   NADH + H+ + 2-C-methyl-D-erythritol2-4-cyclodiphosphate -> H2O + NAD + 1-Hydroxy-2-methyl-2-butenyl 4-diphosphate  (cytosol)
   Genes: peg.844

2. 1-hydroxy-2-methyl-2-(E)-butenyl 4-diphosphate reductase (ipdp), EC 1.17.1.2
   NADH + H+ + 1-Hydroxy-2-methyl-2-butenyl 4-diphosphate -> H2O + NAD + Isopentenyldiphosphate  (cytosol)
   Genes: peg.598

3. 1-hydroxy-2-methyl-2-(E)-butenyl 4-diphosphate reductase (dmpp), EC 1.17.1.2
   NADH + H+ + 1-Hydroxy-2-methyl-2-butenyl 4-diphosphate -> H2O + NAD + DMAPP  (cytosol)
   Genes: peg.598

Genes: peg.598, peg.844

Subsystem: Isoprenoid Biosynthesis